EMBL GEMs Cohnella laeviribosi DSM 21336: Xylan Metabolism
Organism: Cohnella laeviribosi DSM 21336
6 reactions and 4 genes.
The model file names no subsystems; reactions are grouped by the subsystem or pathway that their identifiers have in BiGG, VMH, KEGG or MetaCyc, so a group may be only a fragment of its pathway.

reaction | equation | compartment | EC | gene rule | PMID
GLCURS1: Alpha-glucuronidase, de-branching xylan | H2O + Xylan (4 backbone units, 1 glcur side chain) <-> D-Glucuronate + Xylotetraose | cytosol | - | WP_019004836.1 | -
XYLOS1: Exo-xylosidase | 3 H2O + Xylotetraose <-> 4 D-Xylose | cytosol | - | WP_019004655.1 | -
XYLOS2: Exo-xylosidase | 2 H2O + Xylotriose <-> 3 D-Xylose | cytosol | - | WP_019004655.1 | -
XYLOS3: Exo-xylosidase | H2O + Xylobiose <-> 2 D-Xylose | cytosol | - | WP_019004655.1 | -
XYL2e: Xylanase (endo-acting) (extracellular) | H2O + Xylan (12 backbone units, 3 glcur side chain) -> Xylan (4 backbone units, 1 glcur side chain) + Xylan (8 backbone units, 2 glcur side chain) | extracellular space | - | WP_019007697.1 or WP_026298114.1 | -
XYLe: Xylanase (endo-acting) (extracellular) | H2O + Xylan (8 backbone units, 2 glcur side chain) -> 2 Xylan (4 backbone units, 1 glcur side chain) | extracellular space | - | WP_019007697.1 or WP_026298114.1 | -

Genes: WP_019004836.1, WP_019007697.1, WP_026298114.1, WP_019004655.1